One subsystem of 638_or_mb1_mdr_rdr_dp_mb2_lib_bz_fix (emmaatlls/git_repository_emma), a genome-scale metabolic model of an organism or community that the file does not name: 3 reactions and 4 genes.
The model file names no subsystems; reactions are grouped by the subsystem or pathway that their identifiers have in BiGG, VMH, KEGG or MetaCyc, so a group may be only a fragment of its pathway.

reaction | equation | compartment | EC | gene rule | PMID
DCTP deaminase | CTP + H2O + H+ => Ammonium + UTP | cytosol | 3.5.4.13 | PIEJJB_01933 | -
Dihydropyrimidinase | 5,6-dihydrouracil + H2O => N-Carbamoyl-beta-alanine + H+ | cytosol | 3.5.2.2 | PIEJJB_03680 or PIEJJB_03563 or PIEJJB_03680 | -
Beta-ureidopropionase | N-Carbamoyl-beta-alanine + H2O + 2 H+ => Beta-Alanine + CO2 + Ammonium | cytosol | 3.5.1.6 | PIEJJB_01098 | -

Genes: PIEJJB_01098, PIEJJB_01933, PIEJJB_03680, PIEJJB_03563

Subsystem: Pyrimidine metabolism